Phenylpropanoid biosynthesis in Caulobacter crescentus (strain ATCC 19089 / CB15)
Subsystem of Path2Models BMID000000141342, a genome-scale metabolic model of Caulobacter crescentus (strain ATCC 19089 / CB15). It holds 6 reactions and 10 genes.
The model assigns no subsystems; reactions are grouped by the KEGG pathway of their KEGG reaction, so a group may be only a fragment of its pathway. Arrows are two-way because the pipeline did not curate directions.

1. Donor:hydrogen-peroxide oxidoreductase, EC 1.11.1.21, 1.11.1.7
   4-hydroxycinnamyl alcohol <=> p-hydroxyphenyl lignin  (intracellular)
   Genes: CC_3043
   KEGG R04007

2. Donor:hydrogen-peroxide oxidoreductase, EC 1.11.1.21, 1.11.1.7
   coniferol <=> guaiacyl lignin  (intracellular)
   Genes: CC_3043
   KEGG R02596

3. Donor:hydrogen-peroxide oxidoreductase, EC 1.11.1.21, 1.11.1.7
   sinapyl alcohol <=> syringal lignin  (intracellular)
   Genes: CC_3043
   KEGG R03919

4. beta-D-Glucosyl-2-coumarinate glucohydrolase, EC 3.2.1.21
   H2O + cis-beta-D-glucosyl-2-hydroxycinnamate <=> cis-2-coumarate + D-glucopyranose  (intracellular)
   Genes: CC_0797 or CC_0968 or CC_1105 or CC_1756 or CC_2052 or CC_2136
   KEGG R04998

5. Coniferyl aldehyde:NADP oxidoreductase, EC 1.2.1.68
   H2O + NADP(+) + coniferyl aldehyde <=> 2 H(+) + ferulate + NADPH  (intracellular)
   Genes: MetaCyc_CC1849_MONOMER
   KEGG R05701

6. 4-Coumarate:CoA ligase (AMP-forming), EC 6.2.1.12
   diphosphate(3-) + AMP + 4-coumaroyl-CoA <=> CoA + ATP + trans-4-coumarate  (intracellular)
   Genes: MetaCyc_CC3188_MONOMER or MetaCyc_CC1801_MONOMER
   KEGG R01616